AGORA2 Staphylococcus aureus M1036: Exchange/demand reaction
Organism: Staphylococcus aureus M1036
177 reactions and 112 genes.

1. Demand for ATP, Cytosolic (DM_atp_c_)
   ATP + Water → ADP + proton + hydrogenphosphate  (cytosol)

2. DNA replication (dreplication)
   → DNA replication  (cytosol)
   Genes: U59_RS08075 and U59_RS11970 and U59_RS08780 and U59_RS10790 and U59_RS15845 and U59_RS09775 and U59_RS10700 and U59_RS08265 and U59_RS08180 and U59_RS04625 and unknown gene and U59_RS11965 and (U59_RS12810 or U59_RS17595) and U59_RS08785 and unknown gene and U59_RS04445 and U59_RS10220 and U59_RS10100 and U59_RS15870 and U59_RS09770 and U59_RS15850 and U59_RS09345 and U59_RS15865

3. Protein biosynthesis (pbiosynthesis)
   → Protein biosynthesis  (cytosol)
   Genes: U59_RS11950 and U59_RS07980 and U59_RS08295 and U59_RS07700 and U59_RS04750 and U59_RS13405 and U59_RS06750 and U59_RS13530 and U59_RS13565 and U59_RS10455 and unknown gene and U59_RS08380 and U59_RS15840 and U59_RS11070 and U59_RS10680 and U59_RS07390 and U59_RS10870 and U59_RS04905 and U59_RS11945 and U59_RS10695 and U59_RS10675 and U59_RS04995 and U59_RS08200 and U59_RS13510 and (U59_RS17800 or U59_RS10045 or U59_RS08690) and U59_RS09255 and U59_RS13520 and U59_RS10535 and U59_RS15915 and U59_RS10605 and U59_RS07695 and unknown gene and U59_RS17590 and U59_RS15885 and U59_RS08215 and U59_RS13480 and U59_RS13495 and U59_RS13525 and U59_RS13475 and U59_RS04990 and U59_RS13555 and U59_RS08130 and U59_RS10450 and U59_RS05295 and U59_RS13540 and U59_RS13505 and U59_RS13485 and U59_RS13470 and U59_RS04960 and U59_RS10215 and U59_RS13450 and U59_RS13400 and U59_RS13570 and U59_RS04915 and U59_RS13515 and U59_RS13545 and U59_RS08090 and (U59_RS10395 or U59_RS10380) and U59_RS12925 and U59_RS04965 and (U59_RS04790 or U59_RS0102840) and U59_RS13445 and U59_RS13550 and U59_RS04655 and U59_RS10165 and U59_RS11940 and U59_RS13490 and U59_RS04955 and U59_RS13535 and U59_RS17600 and U59_RS13560 and (U59_RS08695 or U59_RS13500) and U59_RS13430 and unknown gene and U59_RS10525 and U59_RS13440 and U59_RS10920

4. RNA transcription (rtranscription)
   → RNA transcription  (cytosol)
   Genes: U59_RS15945 and U59_RS08210 and U59_RS13435 and unknown gene and U59_RS15835 and U59_RS09270 and U59_RS15940 and U59_RS04980 and U59_RS08345 and U59_RS08175 and unknown gene and U59_RS10095 and U59_RS04975

Boundary reactions, cytosol, leaves the system: 4-Hydroxy-benzyl alcohol; 5-deoxyribose; 5-Methylthio-D-ribose; S-Adenosyl-4-methylthio-2-oxobutanoate; Hydroquinone; Sodium; Biotin; 5-Deoxyadenosine; teichuronic acid (GlcA + GalNac, 45 repeating unit).

Boundary reactions, cytosol, both ways: 4,5-dihydroxy-2,3-pentanedione; Produced biomass; Peptidoglycan polymer (n-1 subunits); Sulfur.

Boundary reactions, extracellular space, both ways: 2-Oxobutanoate; 5-Aminosalicylic Acid (Mesalamine); Acetate; N-Acetyl-5-Aminosalicylic Acid; Acetaldehyde; N-acetyl-D-glucosamine; N-Acetylisoniazid; N-acetylneuraminate; (R)-Acetoin; Adenine; Adenosine; Adenosylcobalamin; 2-Oxoglutarate; D-alanine; L-alanine; L-alanyl-L-aspartate; L-alanyl-L-glutamine; L-alanyl-L-glutamate; L-alanylglycine; L-alanyl-L-histidine; L-alanyl-L-leucine; L-alanyl-L-threonine; L-arabinose; Arbutin; L-arginine; Arsenobetaine; arsenite; arsenate; L-aspartate; Biotin; benzoate; Benzamide; calcium(2+); Cob(I)alamin; Cadmium; L-cysteinylglycine; Choline; Choline sulfate; Citrate; Chloride; Carbon dioxide; Co2+; L-Carnitine; crotonobetaine; Cu2+; L-cysteine; Cytidine; 2-deoxyadenosine; Deoxycytidine; Gemcitabine; 2,2-Difluorodeoxyuridine; Deoxyguanosine; Diacetyl; Deoxyinosine; 2-deoxy-D-ribose; Deoxyuridine; Ethanol; formaldehyde; Fe2+; Fe3+; Ferrichrome; Folate; Formate; D-Fructose; L-Fucose 1-phosphate; D-Glucose 6-phosphate; D-Galactose; galactitol; D-Glucosamine; gamma-butyrobetaine; D-glucose; D-gluconate; L-glutamine; L-glutamate; Glycine; Glycyl-L-asparagine; Glycyl-L-aspartate; glycine betaine; Glycerol; Glycerol 3-phosphate; Gly-Cys; Glycyl-L-glutamine; Glycyl-L-glutamate; Glycylleucine; Glycyl-L-methionine; Glycylphenylalanine; Glycylproline; Glycyl-L-tyrosine; proton; Water; Hydrogen sulfide; Hg2+; L-histidine; L-isoleucine; Inosine; Isoniazid; potassium; D-lactate; L-lactate; Lactose; L-leucine; L-lysine; L-malate; Maltose; Maltohexaose; maltotriose; D-Mannose; D-Mannose 6-phosphate; methanol; D-Methionine; L-methionine; L-methionyl-L-alanine; L-methionine-R-sulfoxide; L-Methionine Sulfoxide; magnesium; Mn2+; D-Mannitol; Menaquinone 7; Menaquinone 8; Sodium; Nicotinate; Nicotinamide; Ammonium; nickel; Nitrite; Nitrate; O2; Ornithine; Lead; Protoheme; hydrogenphosphate; Pimelate; (R)-Pantothenate; Diphosphate; L-proline; Putrescine; R406; R788 (Fostamatinib); D-ribose; Riboflavin; Salicin; D-glucitol; D-serine; L-serine; Siroheme; sulfate; Spermidine; Succinate; Sucrose; Thiamin.

Boundary reactions, extracellular space, both ways: Thymidine; trimethylamine; Trimethylamine N-oxide; Trehalose; uracil; Urea; Uridine; L-valine; Xanthine; Zinc.